One subsystem of Path2Models BMID000000140384, a genome-scale metabolic model of Mycobacterium africanum (strain GM041182): 1 reaction and 3 genes.
The model assigns no subsystems; reactions are grouped by the KEGG pathway of their KEGG reaction, so a group may be only a fragment of its pathway. Arrows are two-way because the pipeline did not curate directions.

1. Acetyl-CoA:carbon-dioxide ligase (ADP-forming), EC 6.4.1.2
   H(+) + malonyl-CoA(5-) + ADP + phosphate <=> acetyl-CoA(4-) + ATP + bicarbonate  (intracellular)
   Genes: MAF_09130 or MAF_25160 or MAF_32960

Genes: MAF_09130, MAF_25160, MAF_32960

Subsystem: Tetracycline biosynthesis